One subsystem of Model Exported from COBRA Toolbox (emilpaulitz/PCM), a genome-scale metabolic model of an organism or community that the file does not name: 12 reactions and 5 genes.

1. hydrogen-peroxide:hydrogen-peroxide oxidoreductase, EC 1.11.1.21, 1.11.1.6
   2 Hydrogen peroxide + 0.446876 prot_standard -> 2 H2O, water + O2, oxygen  (chloroplast)
   Note: Imported from aragem model, gpr from Uniprot

2. acetyl-CoA:oxaloacetate C-acetyltransferase (thioester-hydrolysing), EC 2.3.3.1, 2.3.3.3, 2.3.3.5, 2.3.3.16
   H2O, water + [FA0705] CoA 2:0 [Acetyl coenzyme A] + Oxaloacetate + 0.446876 prot_standard -> H+, proton + Citrate + CoA  (chloroplast)

3. L-glutamate:ferredoxin oxidoreductase (transaminating), EC 1.4.7.1
   alpha-Ketoglutarate, 2-Oxoglutarate + Glutamine + 2 H+, proton + 2 Reduced ferredoxin + 0.30047 prot_G00505 -> 2 Glutamate + 2 Oxidized ferredoxin  (chloroplast)
   Genes: ATKyr_1_2G41660

4. L-glutamate:ferredoxin oxidoreductase (transaminating), EC 1.4.7.1
   alpha-Ketoglutarate, 2-Oxoglutarate + Glutamine + 2 H+, proton + 2 Reduced ferredoxin + 0.298901 prot_G01344 -> 2 Glutamate + 2 Oxidized ferredoxin  (chloroplast)
   Genes: ATKyr_1_5G12970

5. L-glutamate:ferredoxin oxidoreductase (transaminating), EC 1.4.7.1
   alpha-Ketoglutarate, 2-Oxoglutarate + Glutamine + 2 H+, proton + 2 Reduced ferredoxin + 0.409623 prot_G01364 -> 2 Glutamate + 2 Oxidized ferredoxin  (chloroplast)
   Genes: ATKyr_1_5G52350

6. citrate hydro-lyase (cis-aconitate-forming), EC 4.2.1.3
   Citrate + 4.73255 prot_G00529 -> H2O, water + cis-Aconitate  (chloroplast)
   Genes: ATKyr_1_2G15110

7. 10-formyltetrahydrofolate amidohydrolase, EC 3.5.1.10
   H2O, water + 10-Formyltetrahydrofolate + 0.446876 prot_standard -> Formate + H+, proton + 5,6,7,8-Tetrahydrofolate  (chloroplast)
   Note: Evidence and GPR from Uniprot or BRENDA

8. citrate hydro-lyase (cis-aconitate-forming) (reversible), EC 4.2.1.3
   H2O, water + cis-Aconitate + 4.82356 prot_G00529 -> Citrate  (chloroplast)
   Genes: ATKyr_1_2G15110

9. isocitrate hydro-lyase (cis-aconitate-forming) (reversible), EC 4.2.1.3
   H2O, water + cis-Aconitate + 4.82356 prot_G00529 -> Isocitrate  (chloroplast)
   Genes: ATKyr_1_2G15110

10. isocitrate hydro-lyase (cis-aconitate-forming), EC 4.2.1.3
   Isocitrate + 22.8023 prot_G00529 -> H2O, water + cis-Aconitate  (chloroplast)
   Genes: ATKyr_1_2G15110

11. D-glycerate:NAD+ 2-oxidoreductase, EC 1.1.1.26, 1.1.1.29, 1.1.1.81
   NADH + Hydroxypyruvate + 0.446876 prot_standard -> Glycerate + NAD+  (chloroplast)
   Note: Imported from aragem model, gpr from Uniprot

12. D-glycerate:NADP+ 2-oxidoreductase, EC 1.1.1.79, 1.1.1.81
   NADPH + Hydroxypyruvate + 0.161457 prot_F4I907 -> NADP+ + Glycerate  (chloroplast)
   Genes: At1g17650
   Note: Imported from aragem model, gpr from Uniprot

Genes: ATKyr_1_2G41660, ATKyr_1_5G12970, ATKyr_1_5G52350, ATKyr_1_2G15110, At1g17650

Subsystem: Glyoxylate and dicarboxylate metabolism